A KEGG organism pathway
Organism: Salmonella enterica subsp. enterica serovar Enteritidis EC20090332 (Prokaryotes > Bacteria > Enterobacteria > Salmonella)
Genes are placed on KEGG's reference pathway by orthology. The organism may not use every step.

## Reactions
* L-Tyrosine => L-Tyrosyl-tRNA(Tyr). ATP + L-Tyrosine + tRNA(Tyr) <=> AMP + Diphosphate + L-Tyrosyl-tRNA(Tyr) (R02918, EC 6.1.1.1). Catalysed by tyrosyl-tRNA synthetase: AU39_08285.
* L-Alanine => L-Alanyl-tRNA. ATP + L-Alanine + tRNA(Ala) <=> AMP + Diphosphate + L-Alanyl-tRNA (R03038, EC 6.1.1.7). Catalysed by alanyl-tRNA synthetase: AU39_13565.
* L-Arginine => L-Arginyl-tRNA(Arg). ATP + L-Arginine + tRNA(Arg) <=> AMP + Diphosphate + L-Arginyl-tRNA(Arg) (R03646, EC 6.1.1.19). Catalysed by arginyl-tRNA synthetase: AU39_05655.
* L-Asparagine => L-Asparaginyl-tRNA(Asn). ATP + L-Asparagine + tRNA(Asn) <=> AMP + Diphosphate + L-Asparaginyl-tRNA(Asn) (R03648, EC 6.1.1.22). Catalysed by asparaginyl-tRNA synthetase: AU39_04675.
* L-Cysteine => L-Cysteinyl-tRNA(Cys). ATP + L-Cysteine + tRNA(Cys) <=> AMP + Diphosphate + L-Cysteinyl-tRNA(Cys) (R03650, EC 6.1.1.16). Catalysed by cysteinyl-tRNA synthetase: cysS (AU39_02640).
* L-Glutamine => Glutaminyl-tRNA. ATP + L-Glutamine + tRNA(Gln) <=> AMP + Diphosphate + Glutaminyl-tRNA (R03652, EC 6.1.1.18). Catalysed by glutaminyl-tRNA synthetase: AU39_03350.
* Glycine => Glycyl-tRNA(Gly). ATP + Glycine + tRNA(Gly) <=> AMP + Diphosphate + Glycyl-tRNA(Gly) (R03654, EC 6.1.1.14). Catalysed by glycyl-tRNA synthetase alpha chain: AU39_17960; glycyl-tRNA synthetase beta chain: glyS (AU39_17955).
* L-Histidine => L-Histidyl-tRNA(His). ATP + L-Histidine + tRNA(His) <=> AMP + Diphosphate + L-Histidyl-tRNA(His) (R03655, EC 6.1.1.21). Catalysed by histidyl-tRNA synthetase: hisS (AU39_12690).
* L-Isoleucine => L-Isoleucyl-tRNA(Ile). ATP + L-Isoleucine + tRNA(Ile) <=> AMP + Diphosphate + L-Isoleucyl-tRNA(Ile) (R03656, EC 6.1.1.5). Catalysed by isoleucyl-tRNA synthetase: ileS (AU39_00225).
* L-Leucine => L-Leucyl-tRNA. ATP + L-Leucine + tRNA(Leu) <=> AMP + Diphosphate + L-Leucyl-tRNA (R03657, EC 6.1.1.4). Catalysed by leucyl-tRNA synthetase: leuS (AU39_03160).
* L-Lysine => L-Lysyl-tRNA. ATP + L-Lysine + tRNA(Lys) <=> AMP + Diphosphate + L-Lysyl-tRNA (R03658, EC 6.1.1.6). Catalysed by lysyl-tRNA synthetase, class II: lysS (AU39_14655).
* L-Methionine => L-Methionyl-tRNA. ATP + L-Methionine + tRNA(Met) <=> AMP + Diphosphate + L-Methionyl-tRNA (R03659, EC 6.1.1.10). Catalysed by methionyl-tRNA synthetase: metG (AU39_10865).
* L-Methionyl-tRNA + 10-Formyltetrahydrofolate <=> Tetrahydrofolate + N-Formylmethionyl-tRNA (R03940, EC 2.1.2.9). Catalysed by methionyl-tRNA formyltransferase: fmt (AU39_16715).
* L-Phenylalanine => L-Phenylalanyl-tRNA(Phe). ATP + L-Phenylalanine + tRNA(Phe) <=> AMP + Diphosphate + L-Phenylalanyl-tRNA(Phe) (R03660, EC 6.1.1.20). Catalysed by phenylalanyl-tRNA synthetase alpha chain: AU39_08850; phenylalanyl-tRNA synthetase beta chain: pheT (AU39_08845).
* L-Proline => L-Prolyl-tRNA(Pro). ATP + L-Proline + tRNA(Pro) <=> AMP + Diphosphate + L-Prolyl-tRNA(Pro) (R03661, EC 6.1.1.15). Catalysed by prolyl-tRNA synthetase: AU39_01235.
* L-Serine => L-Seryl-tRNA(Ser). ATP + L-Serine + tRNA(Ser) <=> AMP + Diphosphate + L-Seryl-tRNA(Ser) (R03662, EC 6.1.1.11). Catalysed by seryl-tRNA synthetase: AU39_04495.
* L-Threonine => L-Threonyl-tRNA(Thr). ATP + L-Threonine + tRNA(Thr) <=> AMP + Diphosphate + L-Threonyl-tRNA(Thr) (R03663, EC 6.1.1.3). Catalysed by threonyl-tRNA synthetase: thrS (AU39_08870).
* L-Tryptophan => L-Tryptophanyl-tRNA(Trp). ATP + L-Tryptophan + tRNA(Trp) <=> AMP + Diphosphate + L-Tryptophanyl-tRNA(Trp) (R03664, EC 6.1.1.2). Catalysed by tryptophanyl-tRNA synthetase: AU39_17070, AU39_22055.
* L-Valine => L-Valyl-tRNA(Val). ATP + L-Valine + tRNA(Val) <=> AMP + Diphosphate + L-Valyl-tRNA(Val) (R03665, EC 6.1.1.9). Catalysed by valyl-tRNA synthetase: AU39_21845.
* L-Aspartate => L-Aspartyl-tRNA(Asp). tRNA(Asp) + L-Aspartate + ATP <=> L-Aspartyl-tRNA(Asp) + Diphosphate + AMP (R05577, EC 6.1.1.12). Catalysed by aspartyl-tRNA synthetase: AU39_05695.
* L-Glutamate => L-Glutamyl-tRNA(Glu). tRNA(Glu) + L-Glutamate + ATP <=> L-Glutamyl-tRNA(Glu) + Diphosphate + AMP (R05578, EC 6.1.1.17). Catalysed by glutamyl-tRNA synthetase: gltX (AU39_12160).
* L-Serine => L-Seryl-tRNA(Sec). ATP + L-Serine + tRNA(Sec) <=> AMP + Diphosphate + L-Seryl-tRNA(Sec) (R08218, EC 6.1.1.11). Catalysed by seryl-tRNA synthetase: AU39_04495.
* L-Seryl-tRNA(Sec) => L-Selenocysteinyl-tRNA(Sec). L-Seryl-tRNA(Sec) + Selenophosphoric acid <=> L-Selenocysteinyl-tRNA(Sec) + Orthophosphate (R08219, EC 2.9.1.1). Catalysed by L-seryl-tRNA(Ser) seleniumtransferase: AU39_18100, AU39_21695.

## Other genes on the map
* AU39_12030: tRNA-Arg [K14219]
* AU39_10155: tRNA-Asn [K14220]
* AU39_05495: tRNA Cys [K14222]
* AU39_21320: tRNA-Gly [K14225]
* AU39_19300: tRNA His [K14226]
* AU39_03630: tRNA-Lys [K14229]
* AU39_19130: tRNA Trp [K14235]
* AU39_18435: tRNA Sec [K14238]

Name of this pathway: Aminoacyl-tRNA biosynthesis - Salmonella enterica subsp. enterica serovar Enteritidis EC20090332
KEGG pathway senv00970
Class: Genetic Information Processing > Translation
